Faecalibacterium prausnitzii A2-165 (pvilaca/metabolicmodels): genome-scale metabolic model of Faecalibacterium prausnitzii
File test_com.xml in the GitHub repository pvilaca/metabolicmodels.

The model has 800 reactions, 1347 metabolites and 0 genes. Metabolites by compartment: cytosol 1172, extraorganism 103, boundary 72.

Subsystems (reactions, genes):
- Reactions with no subsystem: 88, 0
- Nucleotide: 79, 0
- Fatty Acids: 64, 0
- CELL WALL: 34, 0
- Glycerophospholipid Metabolism: 34, 0
- Exchange: 26, 0
- Arginine and Proline: 21, 0
- Membrane Lipid Metabolism: 20, 0
- Maltose and Maltopentaose and Maltotetraose and Maltotriose: 20, 0
- Amino Acids Transporter: 19, 0
- Glycolysis: 19, 0
- tRNA: 19, 0
- Porphyrin and chlorophyll metabolism: 18, 0
- Valine, Leucine, and Isoleucine: 15, 0
- FILL: 14, 0
- Glycine and Serine and Threonine: 13, 0
- Transporter: 12, 0
- Cysteine and Methionine: 12, 0
- Pyruvate: 11, 0
- Tyrosine, Tryptophan, and Phenylalanine: 11, 0
- TCA cycle I (prokaryotic): 9, 0
- PPP: 9, 0
- Glucuronate: 9, 0
- Alanine and Aspartate and Glutamate: 8, 0
- Histidine: 8, 0
- Lysine: 8, 0
- COA: 8, 0
- NAD: 8, 0
- Folate: 8, 0
- Thiamine Metabolism: 8, 0
- aerobactin: 7, 0
- Butyrate: 6, 0
- Vitamine B6 Metabolism: 6, 0
- Maltose and Maltopentaose and Maltotetraose and Maltotriose/Exchange: 6, 0
- coprogen: 6, 0
- Fe(III)hydoxamate: 6, 0
- TIGRFAM: 6, 0
- Polyketide sugar unit biosynthesis: 5, 0
- Fructose and Mantose: 5, 0
- Ferrichrome: 5, 0
- ferroxamine: 5, 0
- Transport, Inner Membrane: 5, 0
- Propionate: 4, 0
- D-Galactose: 4, 0
- N-acetylmuramate: 3, 0
- Glyoxylate Metabolism: 3, 0
- Salicin: 3, 0
- Melibiose: 3, 0
- Unassigned: 3, 0
- Fe+: 3, 0
- Copper: 3, 0
- Cobalt: 3, 0
- Biotin Metabolism: 2, 0
- Biosynthesis of siderophore group nonribosomal peptides: 2, 0
- Fructose and Mantose/Exchange: 2, 0
- Galactitol: 2, 0
- Lactose: 2, 0
- nickel: 2, 0
- zinc: 2, 0
- calcium: 2, 0
- Cadmium: 2, 0
- PFAM: 2, 0
- Folate Transporter: 2, 0
- Glucose Exchange: 1, 0
- Biomass: 1, 0
- Biomass1: 1, 0
- Glucose Transporter: 1, 0
- Glcucose Transporter: 1, 0
- Riboflavin Metabolism: 1, 0
- Enterochelin: 1, 0
- Allose/Exchange: 1, 0
- Allose: 1, 0
- Dehydro-D-gluconate: 1, 0
- Dehydro-D-gluconate/Exchange: 1, 0
- Trehalose: 1, 0
- Trehalose/Exchange: 1, 0
- Sucrose: 1, 0
- Sucrose/Exchange: 1, 0
- Psicoselysine: 1, 0
- Psicoselysine/Exchange: 1, 0
- Galactitol/Exchange: 1, 0
- D-Galactose/Exchange: 1, 0
- Lactose/Exchange: 1, 0
- Salicin/Exchange: 1, 0
- Melibiose/Exchange: 1, 0
- Glycerol: 1, 0
- tungstate: 1, 0
- tungstate/Exchange: 1, 0
- Fe(III)dicitrate: 1, 0
- Fe+3/Exchange: 1, 0
- Fe+2/Exchange: 1, 0
- Mercury: 1, 0
- Mercury/Exchange: 1, 0
- manganese: 1, 0
- manganese/Exchange: 1, 0
- molybdate: 1, 0
- zinc/Exchange: 1, 0
- Na/Exchange: 1, 0
- Copper/Exchange: 1, 0
- Cadmium/Exchange: 1, 0
- Cobalt/Exchange: 1, 0
- Phosphonate/Exchange: 1, 0
- uracil: 1, 0
- uracil/Exchange: 1, 0
- Folate Transporter/Exchane: 1, 0
- xanthine: 1, 0
- xanthine/Exchange: 1, 0
- potassium: 1, 0
- potassium/Exchange: 1, 0

Biomass reaction Biomass: 40 ATP [cytosol] + 40 H2O [cytosol] + 0.011843 Ammonium [cytosol] + 0.1537 L-Methionine [cytosol] + 0.4232 L-Valine [cytosol] + 0.2905 L-Isoleucine [cytosol] + 0.404 L-Leucine [cytosol] + 0.2537 L-Threonine [cytosol] + 0.2211 L-Proline [cytosol] + 0.5137 L-Alanine [cytosol] + 0.2158 L-Serine [cytosol] + 0.2411 L-Asparagine [cytosol] + 0.09158 L-Cysteine [cytosol] + 0.6126 Glycine [cytosol] + 0.001831 NAD+ [cytosol] + 0.000447 NADP+ [cytosol] + 0.2411 L-Aspartate [cytosol] + 0.2632 L-Glutamate [cytosol] + 0.2632 L-Glutamine [cytosol] + 0.2958 L-Arginine [cytosol] + 0.3432 L-Lysine [cytosol] + 0.1759 L-Phenylalanine [cytosol] + 0.1379 L-Tyrosine [cytosol] + 0.000223 10-Formyltetrahydrofolate [cytosol] + 0.1441 UTP [cytosol] + 0.1335 CTP [cytosol] + 0.02702 dCTP [cytosol] + 0.000223 5,10-Methylenetetrahydrofolate [cytosol] + 0.2151 GTP [cytosol] + 0.02702 dGTP [cytosol] + 0.02617 dATP [cytosol] + 0.124 Crosslinked peptideglycan [cytosol] + 0.02617 dTTP [cytosol] + 0.09474 L-Histidine [cytosol] + 0.05684 L-Tryptophan [cytosol] + 0.1294 capsular polysaccharide linkage unit, LPL specific [cytosol] => Biomass [boundary] + 40 ADP [cytosol] + 40 H+ [cytosol] + 40 Phosphate [cytosol] + 0.7739 Diphosphate [cytosol]